Histidine metabolism in Salmonella enterica subsp enterica serovar Newport str CVM 4176
Subsystem of AGORA2 Salmonella enterica subsp enterica serovar Newport str CVM 4176, a genome-scale metabolic model of Salmonella enterica subsp enterica serovar Newport str CVM 4176, version 2.01. It holds 19 reactions and 25 genes.

1. ATP phosphoribosyltransferase, EC 2.4.2.17
   ATP + 5-Phospho-alpha-D-ribose 1-diphosphate => Diphosphate + 1-(5-Phosphoribosyl)-ATP  (cytosol)
   Genes: 859197.3.2517_1.peg

2. phosphoribosyl-ATP pyrophosphatase, EC 3.6.1.31
   Water + 1-(5-Phosphoribosyl)-ATP => proton + Diphosphate + 1-(5-Phosphoribosyl)-AMP  (cytosol)
   Genes: 859197.3.2524_5_4.peg

3. phosphoribosyl-AMP cyclohydrolase, EC 3.5.4.19
   Water + 1-(5-Phosphoribosyl)-AMP => 1-(5-Phosphoribosyl)-5-[(5-phosphoribosylamino)methylideneamino]imidazole-4-carboxamide  (cytosol)
   Genes: 859197.3.2524_5_4.peg

4. 1-(5-phosphoribosyl)-5-[(5-phosphoribosylamino)methylideneamino)imidazole-4-carboxamide isomerase, EC 5.3.1.16
   1-(5-Phosphoribosyl)-5-[(5-phosphoribosylamino)methylideneamino]imidazole-4-carboxamide <=> 5-[(5-phospho-1-deoxyribulos-1-ylamino)methylideneamino]-1-(5-phosphoribosyl)imidazole-4-carboxamide  (cytosol)
   Genes: 859197.3.2522_6.peg

5. Imidazole-glycerol-3-phosphate synthase, EC 2.4.2.-
   L-glutamine + 5-[(5-phospho-1-deoxyribulos-1-ylamino)methylideneamino]-1-(5-phosphoribosyl)imidazole-4-carboxamide => 5-Amino-1-(5-Phospho-D-ribosyl)imidazole-4-carboxamide + D-erythro-1-(Imidazol-4-yl)glycerol 3-phosphate + L-glutamate + proton  (cytosol)
   Genes: 859197.3.2521_7.peg

6. imidazoleglycerol-phosphate dehydratase, EC 4.2.1.19
   D-erythro-1-(Imidazol-4-yl)glycerol 3-phosphate => Water + 3-(Imidazol-4-yl)-2-oxopropyl phosphate  (cytosol)
   Genes: 859197.3.2520_11_8.peg

7. Histidinol-phosphate aminotransferase (EC 2.6.1.9)
   2-Oxoglutarate + L-Histidinol phosphate <=> L-glutamate + 3-(Imidazol-4-yl)-2-oxopropyl phosphate  (cytosol)
   Genes: 859197.3.2519_9.peg

8. histidinol-phosphatase, EC 3.1.3.15
   Water + L-Histidinol phosphate => L-Histidinol + hydrogenphosphate  (cytosol)
   Genes: 859197.3.2520_11_8.peg

9. histidinol dehydrogenase, EC 1.1.1.23
   Water + L-Histidinol + 2 Nicotinamide adenine dinucleotide => 3 proton + L-histidine + 2 Nicotinamide adenine dinucleotide - reduced  (cytosol)
   Genes: 859197.3.2518_15.peg

10. Histidase, EC 4.3.1.3
   L-histidine => Ammonium + Urocanate  (cytosol)
   Genes: SEEN176_RS41305 or WP_001095242.1

11. Urocanase, EC 4.2.1.49
   Water + Urocanate => 4-Imidazolone-5-propanoate  (cytosol)
   Genes: SEEN176_RS41310 or WP_001115210.1

12. Imidazolonepropionase, EC 3.5.2.7
   4-Imidazolone-5-propanoate + Water => N-Formimidoyl-L-glutamate + proton  (cytosol)
   Genes: WP_001249506.1 or SEEN176_RS41325

13. formimidoylglutamase, EC 3.5.3.8
   N-Formimidoyl-L-glutamate + Water + proton => Formamide + L-glutamate  (cytosol)
   Genes: SEEN176_RS41320 or SEEN176_RS48740

14. Histidine Decarboxylase, EC 4.1.1.22, 4.1.1.28
   proton + L-histidine => Carbon dioxide + Histamine  (cytosol)
   Genes: SEEN176_RS48295 or WP_001005548.1

15. L-histidinol:NAD+ oxidoreductase
   L-Histidinol + Nicotinamide adenine dinucleotide <=> proton + L-Histidinal + Nicotinamide adenine dinucleotide - reduced  (cytosol)
   Genes: (SEEN176_RS37455 or WP_000009622.1) or (WP_000009622.1 or SEEN176_RS37455)

16. L-histidinal:NAD+ oxidoreductase
   Water + L-Histidinal + Nicotinamide adenine dinucleotide => 2 proton + L-histidine + Nicotinamide adenine dinucleotide - reduced  (cytosol)
   Genes: (SEEN176_RS37455 or WP_000009622.1) or (SEEN176_RS37455 or WP_000009622.1)

17. Imidazole Acetaldeyde Dehydrogenase, EC 1.2.1.3
   Water + imidazole-4-acetaldehyde + Nicotinamide adenine dinucleotide => 2 proton + imidazol-4-ylacetate + Nicotinamide adenine dinucleotide - reduced  (cytosol)
   Genes: WP_000153505.1 or WP_000183988.1 or SEEN176_RS43900 or WP_001097680.1

18. iad[c] amidohydrolase, EC 3.5.1.4
   Water + Indole-3-acetamide => indole-3-acetate + Ammonium  (cytosol)
   Genes: SEEN176_RS42520

19. N-Formyl-L-aspartate amidohydrolase
   Water + N-Formyl-L-aspartate <=> L-aspartate + Formate  (cytosol)
   Genes: SEEN176_RS39035

Genes: 859197.3.2517_1.peg, SEEN176_RS41320, SEEN176_RS48740, SEEN176_RS41305, WP_001095242.1, SEEN176_RS48295, WP_001005548.1, 859197.3.2518_15.peg, SEEN176_RS37455, WP_000009622.1, 859197.3.2520_11_8.peg, 859197.3.2519_9.peg, 859197.3.2521_7.peg, WP_000153505.1, WP_000183988.1, SEEN176_RS43900, WP_001097680.1, SEEN176_RS42520, WP_001249506.1, SEEN176_RS41325, SEEN176_RS39035, 859197.3.2524_5_4.peg, 859197.3.2522_6.peg, SEEN176_RS41310, WP_001115210.1